Exchange/demand reaction in an organism that the file does not name (part 2 of 2)
Subsystem of OptFlux repository model recon2, a genome-scale metabolic model of an organism that the file does not name. It holds 703 reactions.

- 3 Glycine + 5 L-alanine + 2 L-methionine + 3 L-glutamine + 4 L-argininium(1+) + 9 L-lysinium(1+) + 332 H2O + 4 L-aspartate(1-) + L-asparagine + 12 L-leucine + 332 ATP(4-) + 4 L-isoleucine + 7 L-valine + 4 L-proline + L-tryptophan + 4 L-phenylalanine + 3 L-threonine + 9 L-serine + 8 L-glutamate(1-) => 249 ADP + 83 AMP + 83 Diphosphate + 249 phosphate + ApoC1 in the cytoplasm. Apo-CIB Protein assembly, no gene assigned.
- 41 ATP(4-) + 41 H2O + ApoC1 => 41 ADP + 3 Glycine + 5 L-alanine + 2 L-methionine + 3 L-glutamine + 4 L-argininium(1+) + 9 L-lysinium(1+) + 4 L-aspartate(1-) + L-asparagine + 12 L-leucine + 4 L-isoleucine + 7 L-valine + 4 L-proline + 41 phosphate + L-tryptophan + 4 L-phenylalanine + 3 L-threonine + 9 L-serine + 8 L-glutamate(1-) in the cytoplasm. Protein degradation, no gene assigned.
- 5 Glycine + 7 L-alanine + 3 L-methionine + 8 L-glutamine + 2 L-argininium(1+) + 6 L-lysinium(1+) + 404 H2O + 4 L-aspartate(1-) + L-asparagine + 15 L-leucine + 404 ATP(4-) + L-isoleucine + 7 L-valine + 5 L-proline + L-tryptophan + 4 L-phenylalanine + 10 L-threonine + 9 L-serine + 5 L-tyrosine + 8 L-glutamate(1-) => 303 ADP + 101 AMP + 101 Diphosphate + 303 phosphate + ApoC2 in the cytoplasm. Apo-CII Protein assembly, no gene assigned.
- 50 ATP(4-) + 50 H2O + ApoC2 => 50 ADP + 5 Glycine + 7 L-alanine + 3 L-methionine + 8 L-glutamine + 2 L-argininium(1+) + 6 L-lysinium(1+) + 4 L-aspartate(1-) + L-asparagine + 15 L-leucine + L-isoleucine + 7 L-valine + 5 L-proline + 50 phosphate + L-tryptophan + 4 L-phenylalanine + 10 L-threonine + 9 L-serine + 5 L-tyrosine + 8 L-glutamate(1-) in the cytoplasm. Protein degradation, no gene assigned.
- 18 Glycine + 22 L-alanine + 8 L-methionine + 6 L-cysteine + 14 L-glutamine + 12 L-argininium(1+) + 18 L-lysinium(1+) + 1400 H2O + 26 L-aspartate(1-) + 12 L-asparagine + 39 L-leucine + 1400 ATP(4-) + 12 L-isoleucine + 28 L-valine + 15 L-proline + 9 L-histidine + 7 L-tryptophan + 20 L-phenylalanine + 25 L-threonine + 31 L-serine + 13 L-tyrosine + 15 L-glutamate(1-) => 1050 ADP + 350 AMP + 350 Diphosphate + 1050 phosphate + primed glycogenin (glycogenin-8[1,4-Glc]) in the cytoplasm. glycogenin  Protein assembly, no gene assigned.
- 0.325996 L-glutamine [cytoplasm] + 0.036117 GTP [cytoplasm] + 0.352607 L-aspartate(1-) [cytoplasm] + 0.013183 dATP [nucleus] + 0.286078 L-isoleucine [cytoplasm] + 0.412484 L-proline [cytoplasm] + 0.126406 L-histidine [cytoplasm] + 0.020401 cholesterol [cytoplasm] + 0.009442 dCTP [nucleus] + 0.013306 L-tryptophan [cytoplasm] + 0.259466 L-phenylalanine [cytoplasm] + 0.31269 L-threonine [cytoplasm] + 0.385872 L-glutamate(1-) [cytoplasm] + 0.055374 phosphatidylethanolamine [cytoplasm] + 0.009898 dGTP [nucleus] + 0.017486 sphingomyelin betaine [cytoplasm] + 0.538891 Glycine [cytoplasm] + 0.505626 L-alanine [cytoplasm] + 0.011658 cardiolipin [cytoplasm] + 0.153018 L-methionine [cytoplasm] + 0.023315 1-phosphatidyl-1D-myo-inositol(1-) [cytoplasm] + 0.046571 L-cysteine [cytoplasm] + 0.35926 L-argininium(1+) [cytoplasm] + 0.013091 dTTP [nucleus] + 0.053446 UTP [cytoplasm] + 0.005829 ps_hs [cytoplasm] + 0.592114 L-lysinium(1+) [cytoplasm] + 20.6508 H2O [cytoplasm] + 0.039036 CTP [cytoplasm] + 0.279425 L-asparagine [cytoplasm] + 0.545544 L-leucine [cytoplasm] + 20.7045 ATP(4-) [cytoplasm] + 0.154463 Phosphatidylcholine [cytoplasm] + 0.352607 L-valine [cytoplasm] + 0.275194 D-Glucose 6-phosphate [cytoplasm] + 0.392525 L-serine [cytoplasm] + 0.002914 phosphatidylglycerol(1-) [cytoplasm] + 0.159671 L-tyrosine [cytoplasm] => 20.6508 ADP [cytoplasm] + 20.6508 H+ [cytoplasm] + 20.6508 phosphate [cytoplasm]. Generic human biomass reaction, no gene assigned.
- 4 L-tyrosine + 3 L-phenylalanine + 348 ATP(4-) + 3 L-alanine + 9 L-glutamate(1-) + 13 L-aspartate(1-) + 7 L-lysinium(1+) + 5 L-proline + 10 L-leucine + L-argininium(1+) + 3 L-serine + L-asparagine + L-threonine + 3 Glycine + L-cysteine + 348 H2O + 8 L-isoleucine + L-histidine + 5 L-methionine + 6 L-valine + 3 L-glutamine => 261 phosphate + 87 AMP(2-) + 261 ADP + 87 Diphosphate + mitoApo-ACP in the mitochondrion. ACP Protein assembly, no gene assigned.
- 43 ATP(4-) + 43 H2O + mitoApo-ACP => 4 L-tyrosine + 43 phosphate + 3 L-phenylalanine + 3 L-alanine + 9 L-glutamate(1-) + 13 L-aspartate(1-) + 7 L-lysinium(1+) + 5 L-proline + 10 L-leucine + L-argininium(1+) + 3 L-serine + L-asparagine + L-threonine + 43 ADP + 3 Glycine + L-cysteine + 8 L-isoleucine + L-histidine + 5 L-methionine + 6 L-valine + 3 L-glutamine in the mitochondrion. Protein degradation, no gene assigned.
Boundary reactions, extracellular space, both ways: glutathionyl-leuc4; glycolithocholate; histamium; D-glucuronate; proton; cortisol; w hydroxy testosterone; elaidate; fucosyl galactosylgloboside; D-serine; omega hydroxy hexadecanoate (n-C16:0); methylglyoxal; L-cysteinylglycine; phosphatidylglycerol(1-); formate; glycochenodeoxycholic acid; bis(beta-glucosyluronate)bilirubin; N-acetyl-seryl-aspartate; L-argininium(1+); (2S)-2-azaniumyl-4-{[(1R)-2-{[(2R)-2-[(4S)-4-azaniumyl-4-carboxylatobutanamido]-2-[(carboxylatomethyl)carbamoyl]ethyl]disulfanyl}-1-[(carboxylatomethyl)carbamoyl]ethyl]carbamoyl}butanoate; pentaglutamyl folate (DHF); L-arabinitol; hyaluronan biosynthesis, precursor 1; 4-Aminobutanoate; glycine betaine; fatty acid retinol; N(2)-phenylacetyl-L-glutamine; Fe2+; NAD(1-); Nicotinate; perillyl alcohol; 20-hydroxy-arachidonate; L-methionine; 3,3',5-triiodo-L-thyronine; spermine dialdehyde; alloxan; 24R,25-Dihyoxyvitamin D2; leukotriene B4(1-); omega hydroxy tetradecanoate (n-C14:0); thiosulfate(2-); stearidonic acid C18:4, n-3; Urea; coproporphyrinogen I(4-); beta-alanine; prostaglandin E1(1-); UTP(4-); 3'-carboxy-alpha-chromanol; apelin-13; 4-ammoniobutanal; (Gal)3 (Glc)1 (GlcNAc)1 (LFuc)1 (Cer)1; mono(glucosyluronic acid)bilirubin; 5-Amino-1-(5-Phospho-D-ribosyl)imidazole-4-carboxamide; pyruvate; kinetensin 1-7; guar gum-deoxyxholic acid complex; uroporphyrinogen I(8-); acetaldehyde; timnodonic acid C20:5, n-3; (5Z,9E,14Z)-(8xi,11R,12S)-11,12-epoxy-8-hydroxyicosa-5,9,14-trienoate; UDP-D-galactose(2-); starch, structure 2 (1,6-{2[1,4-Glc], [1,4-Glc]}); Phosphatidylcholine; disialyl galactosylgloboside; Lactose-6P; Ley glycolipid; 2',3'-cyclic UMP(1-); dTMP(2-); 10-formyltetrahydrofolate-[Glu](6); Bicarbonate; Adrenaline; carbon monoxide; Biocytin; benzoate; fatty acid 11-cis-retinol; (-)-trans-carveol; 4 hydroxy debrisoquine; Lepidimoide; spermidine monoaldehyde 2; Tyr-194 of apo-glycogenin protein (primer for glycogen synthesis); testosterone sulfate; prostaglandin-e3; Trehalose; 3alpha-hydroxy-5beta-androstan-17-one 3-glucosiduronic acid; Digalactosylceramidesulfate; 7,8-dihydroneopterin 3'-triphosphate(4-); 2-[(4R)-4-[(1S,2S,5R,7R,10R,11S,14R,15R)-2,15-dimethyl-5-(sulfonatooxy)tetracyclo[8.7.0.0^{2,7}.0^{11,15}]heptadecan-14-yl]pentanamido]ethane-1-sulfonate; GD1c; clupanodonic acid; PA6; 6 alpha hydroxy taxol/ 6 alpha hydroxy paclitaxel; caprate; cyanosulfurous acid anion; glycocholate; 3'-UMP(2-); L-valine; umbelliferone; anthranilate; 3-methyl-2-oxobutanoate; Lea glycolipid; (6S)-5,6,7,8-tetrahydrofolate(2-); myo-inositol; (S)-lactate; ursodeoxycholate; 1,2-Diacyl-sn-glycerol (didodecanoyl, n-C12:0); 6 beta hydroxy testosterone; adenine; L-serine; aldosterone; phosphatidylserine; serotonin(1+); 2-methylcitrate(3-); (24S)-7alpha,24-dihydroxycholesterol; guar gum-taurocholic acid complex; Maltohexaose; D-proline; (Gal)3 (Glc)1 (GlcNAc)2 (LFuc)3 (Cer)1; arachidyl coenzyme A; beta-glucans; cysteaminium; N-Carbamoyl-L-aspartate; 4-hydroxyphenylacetate; 3-oxodocosanoyl-CoA(4-); chondroitin sulfate D (GlcNAc6S-GlcA2S) proteoglycan; 10-formyltetrahydrofolate-[Glu](7); (20S)-20-hydroxypregn-4-en-3-one; 4-nitrocatechol; hydrogen peroxide; 3-Ketolactose; R total 2 position; all-trans-retinoate; Albumin; lithocholate; GTP(4-); H2O; GM1-pool; prostaglandin-g2; L-arabinose; arachidonate; iodide; alpha-pinene oxide; chondroitin sulfate C (GalNAc6S-GlcA) proteoglycan; L-threonine; leukotriene F4; L-glutamine; naphthalene; D-alanine; spermidine monoaldehyde 1; deoxycholic acid; acetylcholine; prostaglandin-f2beta.
Boundary reactions, extracellular space, both ways: heptaglutamyl folate (THF); dopaminium(1+); beta-casomorphin; taurolithocholate; (+)-alpha-pinene; eicosatetranoic acid; phylloquinone; pentaglutamyl folate (THF); D-aspartate(1-); orotate; trans-vaccenate; chenodeoxycholate; citr_L; Xanthurenic acid; 12(S)-HPETE(1-); neuromedin N (1-4); Aquacob(III)alamin; heparan sulfate proteoglycan; cholesterol; Uridine; 3',5'-cyclic AMP(1-); Triiodothyronine sulfate; hexaglutamyl folate (DHF); Gal-GlcNAc-Gal globoside; Galactosylglycerol; Peptidyl-L-lysine; 5-formyltetrahydrofolate(2-); thromboxane A2(1-); 9-cis-retinol; GM2-pool; Isomaltose; 4 hydroxy tolbutamide; prostaglandin H2(1-); IMP(2-); hydroxide ion; omega hydroxy dodecanoate (n-C12:0); potassium; methanol; 1-alkyl 2-lysoglycerol 3-phosphocholine; 3',8'-LD1; gums; 1-methylnicotinamide; leukotriene D4(1-); gama-CEHC-glucuronide; Type IIIAb; 1 acyl phosphoglycerol; calcidiol; kinetensin 1-3; (Gal)2 (GalNAc)1 (Glc)1 (GlcNAc)1 (LFuc)2 (Cer)1; Thymidine; Hypotaurine; prostaglandin-b1; 11-cis-retinol; 4-nitrophenol; L-lysinium(1+); corticosterone; glycogen, structure 5 (glycogenin-2[1,4-Glc]); N-acetyl-D-mannosamine; beta glucan-taurocholic acid complex; succinate(2-); sulfite; 10-formyltetrahydrofolate-[Glu](5); 4-methyl-2-oxopentanoate; selenate; L-asparagine; psillium-glycocholic acid complex; alpha-linolenate; thiamine(1+) monophosphate(2-); glycerone; 4-nitrophenyl phosphate(2-); Cyanate; S-Adenosyl-L-homocysteine; D-3-Amino-isobutanoate; kinetensin 4-8; Maltotetraose; L-proline; 5-O-phosphonato-alpha-D-ribofuranosyl diphosphate(5-); guanine; heptaglutamyl folate (DHF); 4-methylpentanal; prostaglandin-c2; chondroitin sulfate B / dermatan sulfate (IdoA2S-GalNAc4S) proteoglycan; GDP(3-); V3Fuc,III3Fuc-nLc6Cer; maltononaose; limonene; ApoA1; antipyrine; pentadecanoate; L-fucose; L-alanine; phytanate; aflatoxin B1 exo-8,9-epoxide; acetate; thromboxane-b2; glutathionate(1-); 5 hydroxy omeprazole; S-glutathionyl-ethacrynic-acid; hypothiocyanite; 2-oxoglutarate(2-); R total; 3beta-hydroxyandrost-5-en-17-one 3-sulfate(1-); gama-carboxyethyl-hydroxychroman; 16-Glucuronide-estriol; glycogen, structure 2 (glycogenin-1,6-{7[1,4-Glc], 4[1,4-Glc]}); starch, structure 1 (1,6-{7[1,4-Glc], 4[1,4-Glc]}); GQ1b; progesterone; FMN; hydrogen cyanide; N-acetyl-D-glucosamine; [(2R,3S,4R,5R)-5-(2,4-dioxo-1,2,3,4-tetrahydropyrimidin-1-yl)-3,4-dihydroxyoxolan-2-yl]methyl {[(3R,4S,5S,6R)-3,4,5-trihydroxy-6-(hydroxymethyl)oxan-2-yl phosphonato]oxy}phosphonate; N-acetyl-seryl-aspartyl-lysyl-proline; leukotriene A4(1-); L-homoserine; beta glucan-glycocholate complex; ceramide 1-phosphate(2-); nervonate; prostaglandin-d3; prostaglandin-a2; Norepinephrine; uracil; IDP(3-); pyridoxal 5'-phosphate(2-); Prothrombin; sarcosine; fatty acid 9-cis-retinol; 5-oxoprolinate; bilirubin(2-); hydrosulfide; 5-L-Glutamyl-L-alanine; Sulfate derivative of norepinephrine; spermine(4+); aflatoxin B1; dGTP; N-acylsphingosine; III3Fuc-nLc6Cer; GD1beta; L-isoleucine; Dihydroneopterin; Biotin; prostaglandin I2(1-); octadecenoate (n-C18:1); de-Fuc form of PA6; Lactose; keratan sulfate II (core 4-linked); 9-O-Acetylated GD3; taurocholic acid; prostaglandin-d1; propionate.
Boundary reactions, extracellular space, both ways: aldehydo-D-xylose; oxalate(2-); cerotate; sulfochenodeoxycholate; CTP(4-); docosa-4,7,10,13,16-pentaenoic acid; alpha-D-glucose 1-phosphate(2-); Pantetheine 4'-phosphate; sulfoglycolithocholate(2-); Lacto-N-fucopentaosyl III ceramide; 3-Keto-beta-D-galactose; lignocerate; 3-methyl-2-oxopentanoate; butyrate; Deoxyuridine; Sucrose; pectin-glycocholate complex; IV3-a-Neu5Ac,III4-a-Fuc-Lc4Cer; 3-(4-hydroxyphenyl)pyruvate; kinetensin 1-8; Calcitroic acid (D3); D-galactosyl-N-acylsphingosine; 17beta-estradiol 3-glucosiduronic acid; Fibrinogen; GT1a; sphingosine 1-phosphate(1-); GQ1balpha; Diphosphate; androsterone; 13-cis-retinoyl glucuronide; prostaglandin F2alpha(1-); thiamine(1+) triphosphate(4-); glycoursodeoxycholate; VI3NeuAc-nLc6Cer; prostaglandin A1(1-); ITP(3-); psyllium-taurodeoxycholic acid complex; linoleate; keratan sulfate I, degradation product 1; gamma-tocopherol; cholesterol ester; pectin-taurocholic acid complex; L-thyroxine; calcium(2+); CMP(2-); CO2; ADP(3-); D-glucose; adrenic acid; tetracosapentaenoic acid, n-6; UMP(2-); neuromedin N; D-ribitol; 5alpha-Dihydrotestosterone sulfate; GP1c; alpha-tocotrienol; laurate; IV3-a-NeuAc,III3-a-Fuc-nLc4Cer; paclitaxel; Hexadecanoate (n-C16:0); maltopentaose; 5-Methylthioadenosine; chitin; L-glutamate(1-); 2-Hydroxybutyrate; 4-pyridoxic acid; lysyl-proline; (R)-lactate; Urate; L-cystine; dTTP(4-); psyllium; sulfate; 3-Methylimidazoleacetic acid; demethylated antipyrine; prostaglandin E2(1-); taurochenodeoxycholic acid; Fe3+; UDP(3-); 1-alkyl 2-acteylglycerol 3-phosphocholine; Leb glycolipid; beta-tocopherol; sialyl (2,3) sialyl (2,6) galactosylgloboside; pectin-deoxycholic acid complex; Coenzyme A; sphingosylphosphorylcholine; taurodeoxycholate; naphthalene epoxide; hydroxylated ebastine; 17beta-hydroxy-5alpha-androstan-3-one; Taurine; malonyl-CoA(4-); Nitrite; lipoic acid; cholesterol ester; (S)-3-aminoisobutyric acid; kinetensin; Nitric oxide; globoside; 10-formyltetrahydrofolate(2-); keratan sulfate I; estrone 3-glucosiduronic acid; L-iduronate; Putrescine; prostaglandin-b2; prostaglandin C1(1-); 4-Nitrophenyl sulfate; (R)-3-hydroxybutyrate; leukotriene C4(2-); L-ascorbate; beta-casomorphin (1-6); spermine monoaldehyde; D-tagatose; testosterone 3-glucosiduronic acid; chondroitin sulfate E (GalNAc4,6diS-GlcA) proteoglycan; dGMP(2-); Antichymotrypsin; beta-carotene; margarate; NADP+(3-); (Gal)3 (Glc)1 (GlcNAc)1 (LFuc)2 (Cer)1; ({[(2R,3S,5R)-3-hydroxy-5-(5-methyl-2,4-dioxo-1,2,3,4-tetrahydropyrimidin-1-yl)oxolan-2-yl]methyl phosphonato}oxy)phosphonate; testosterone; vitamin D2; Gal-Gal-Gal-Gal-Gal-Glc-Cer; gamma-linolenate; L-aspartate(1-); triglyceride; dopamine 3-O-sulfate; all-cis-icosa-8,11,14-trienoate; 5alpha-Dihydrotestosterone glucuronide; L-dopa; D-ribofuranos-5-yl-ADP(2-); GMP(3-); gamma-Glutamyl-3-aminopropiononitrile; N-Acetyl-beta-D-glucosaminyl-1,2-alpha-D-mannosyl-1,3-(N-acetyl-beta-D-glucosaminyl-1,2-alpha-D-mannosyl-1,6)-(N-acetyl-beta-D-glucosaminyl-1,4)-beta-D-mannosyl-1,4-N-acetyl-beta-D-glucosaminyl-R; Tyramine O-sulfate; apelin (1-12); 7alpha,26-dihydroxycholesterol; tetracosapentaenoic acid, n-3; hydrogenphosphate; Ornithine; hexaglutamyl folate (THF); 2,6 dimethylheptanoyl carnitine; creatine; hypochlorous acid; Spermidine; hyaluronan; (S)-3-sulfonatolactate(2-); reverse-triiodthyronine.
Boundary reactions, extracellular space, both ways: L-leucine; spermidine dialdehyde; superoxide; nitryl chloride; estrone 3-sulfate(1-); thiocyanate; 2-deoxy-D-ribose; 3',5'-cyclic GMP(1-); Antitrypsin; GP1c alpha; (24R)-24,25-dihydroxycalciol; sialyl (1,3) sialyl (2,6) galactosylgloboside; Chitobiose; formaldehyde; ADP-D-ribose 2'-phosphate(4-); maltotriose; beta glucan-taurodeoxycholic acid complex; tauroursodeoxycholate; GM4-pool; 3,4-Dihydroxyphenylethyleneglycol; guar gum-glycocholate complex; (S)-Glycerate; cervonic acid, C22:6 n-3; ethanol; prostaglandin D2(1-); 7alpha,25-dihydroxycholesterol; 25-Hydroxyvitamin D2; ammonium; pectins; Nicotinamide; L-tyrosine; Plasminogen; ATP(4-); maltoheptaose; neocasomorphin; maltodecaose; pantothenate; leukotriene E4(1-); Flavin adenine dinucleotide oxidized; hypoxanthine; psyllium-taurocholic acid complex; alpha-CEHC-glucuronide; neocasomorphin (1-5); chondroitin sulfate A (GalNAc4S-GlcA) proteoglycan; CDP(3-); D-Fructose; tetracosatetraenoic acid n-6; (S)-malate(2-); Haptoglobin; prostaglandin-f1alpha; ApoTransferin; CDP-ethanolamine(1-); dihydrofolate(2-); cytosine; (Gal)4 (Glc)1 (GlcNAc)2 (LFuc)1 (Cer)1; 5-hydroxy-L-tryptophan; Dephospho-CoA; keratan sulfate II (core 2-linked); (Gal)4 (Glc)1 (GlcNAc)3 (LFuc)3 (Cer)1; acetoacetate; linoelaidic acid (all trans C18:2); 3-mercaptolactate-cysteine disulfide; citrate(3-); L-3-Cyanoalanine; 4,17 dihydroxy estradiol; androsterone 3-glucosiduronic acid; thymine; Zinc; S-glutathionyl-2-4-dinitrobenzene; glycerone phosphate(2-); glycogen, structure 4 (glycogenin-1,6-{2[1,4-Glc], [1,4-Glc]}); R total 3 position; (2S,3R)-2-azaniumyl-3-hydroxyoctadecyl phosphate; 9-O-Acetylated GT3; gamma-Glutamyl-beta-cyanoalanine; L-tryptophan; (Gal)6 (Glc)1 (GlcNAc)3 (LFuc)2 (Cer)1; pantetheine; Metanephrine; tetracosahexaenoic acid, n-3; retinoyl glucuronide; AMP; (+)-alpha-tocopherol; Type IIIA glycolipid.
Boundary reactions, extracellular space, enters the system: D-ribose; Pyridoxal; Chloride; Protoheme; L-cysteine; O2; D-Mannose; Riboflavin; Deoxyinosine; D-Glucosamine; Cholate; D-Galactose; Guanosine; Glycylphenylalanine; trans-4-hydroxy-L-proline; dehydroascorbic acid; Glycyl-glycine; Deoxyguanosine; Inosine; diglyceride; octadecanoate (n-C18:0); Leucylleucine; carnosine; Pyridoxine; 5-Methyltetrahydrofolate; Adenosine; arachidate; L-Prolinylglycine; Maltose; L-histidine; Glycylleucine; Folate; L-phenylalanine; Thiamin; Sodium; Cytidine; xylitol; Deoxycytidine; Pyridoxamine; D-glucitol; calciol; D-Alanyl-D-alanine; L-Carnitine; Glycine; octanoate (n-C8:0); Glycylproline; Glycylsarcosine; lysophosphatidylcholine; ubiquinone-10; tetradecanoate (n-C14:0); Hexadecenoate (n-C16:1); Adenosylcobalamin; Choline; Glycerol; phosphatidylethanolamine; Leucylglycine; 2-deoxyadenosine; monoacylglycerol 2.
Boundary reactions, cytoplasm, both ways: 5(S)-HPETE(1-).
Boundary reactions, nucleus, leaves the system: 4 hydroxy retinoic acid; 4-Aminobutanoate; 4-oxo-retinoic acid; dATP; dGTP; dTTP; 13-cis-retinoate; 13-cis-oxo-retinoic acid; dCTP; calcitriol.
Boundary reactions, cytoplasm, leaves the system: anthranilate; L-citrulline; Taurine; spermine(4+); Folate; (+)-alpha-tocopherol; Nicotinamide; L-cystine; 2-keto-3-deoxy-D-glycero-D-galactononic acid; gamma-tocopherol; alpha-tocotrienol; Biotin; beta-tocopherol; Melanin; pantothenate.
Boundary reactions, lysosome, leaves the system: protein-linked asparagine residue (N-glycosylation site); protein-linked serine or threonine residue (O-glycosylation site); protein-linked serine residue (glycosaminoglycan attachment site).
Boundary reactions, extracellular space, leaves the system: Ubiquinol-10; S-Sulfo-L-cysteine.
Boundary reactions, Golgi apparatus, leaves the system: GlcNAc-alpha-1,4-Core 2; Core 7; disialyl-T antigen; Core 8; sialyl-Tn antigen; Core 5; ((N-acetyl-D-glucosaminyl)5-(alpha-D-mannosyl)2-beta-D-mannosyl-diacetylchitobiosyl)-L-asparagine (protein).
Boundary reactions, endoplasmic reticulum, leaves the system: 5(S)-HPETE(1-); ({[(mannosyl),(phosphoethanolaminyl)]-dimannosyl},{phosphoethanolaminyl})-mannosyl-glucosaminyl-acylphosphatidylinositol-Protein (M4B); O-phosphonatoethanaminium(1-); Palmitoyl-CoA (n-C16:0CoA); glycophosphatidylinositol (GPI) signal sequence (C-terminal peptide); phosphatidylethanolamine; deacylated-glycophosphatidylinositol (GPI)-anchored protein; deacylated-(phosphoethanolaminyl-dimannosyl),(phosphoethanolaminyl)-mannosyl-glucosaminyl-acylphosphatidylinositol.
Boundary reactions, endoplasmic reticulum, both ways: glycophosphatidylinositol (GPI)-anchored protein precursor.
Boundary reactions, mitochondrion, leaves the system: trans-4-hydroxy-L-proline; dATP; dTTP; dGTP; dCTP.
Boundary reactions, Golgi apparatus, both ways: T antigen (core 1).